De Novo Triacylglycerol Biosynthesis TG(18:2(9Z,12Z)/18:1(9Z)/22:6(4Z,7Z,10Z,13Z,16Z,19Z)) (SMP0016101, PW016976)

Organism: Homo sapiens
Category: Metabolic

Summary
A triglyceride (TG, triacylglycerol, TAG, or triacylglyceride) is an ester derived from glycerol and three fatty acids. Triglycerides are the main constituents of body fat in humans and other animals, as well as vegetable fat. They are also present in the blood to enable the bidirectional transference of adipose fat and blood glucose from the liver, and are a major component of human skin oils. (Wikipedia) De novo biosynthesis of triglycerides is also known as the phosphatidic acid pathway, and it is mainly associated with the liver and adipose tissue. All membrane-localized enzymes are coloured dark green in the image. First, dihydroxyacetone phosphate (or glycerone phosphate) from glycolysis is used by the cytosolic enzyme glycerol-3-phosphate dehydrogenase [NAD(+)] to synthesize sn-glycerol 3-phosphate. Second, the mitochondrial outer membrane enzyme glycerol-3-phosphate acyltransferase esterifies an acyl-group to the sn-1 position of sn-glycerol 3-phosphate to form 1-acyl-sn-glycerol 3-phosphate (lysophosphatidic acid or LPA). The next three steps are localized to the endoplasmic reticulum membrane. The enzyme 1-acyl-sn-glycerol-3-phosphate acyltransferase converts LPA into phosphatidic acid (1,2-diacyl-sn-glycerol 3-phosphate) by esterifying an acyl-group to the sn-2 position of the glycerol backbone. Next, magnesium-dependent phosphatidate phosphatase catalyzes the conversion of phosphatidic acid into diacylglycerol. Last, the enzyme diacylglycerol O-acyltransferase synthesizes triacylglycerol from diacylglycerol and a fatty acyl-CoA.

Proteins
1-acyl-sn-glycerol-3-phosphate acyltransferase alpha (AGPAT1, Q99943); Diacylglycerol O-acyltransferase 1 (DGAT1, O75907); Glycerol-3-phosphate acyltransferase 1, mitochondrial (GPAM, Q9HCL2); Glycerol-3-phosphate dehydrogenase [NAD(+)], cytoplasmic (GPD1, P21695); Phosphatidate phosphatase LPIN1 (LPIN1, Q14693)

Metabolites
Coenzyme A; DG(18:2(9Z,12Z)/18:1(9Z)/0:0); Dihydroxyacetone phosphate; Docosahexaenoyl-CoA; Glycerol 3-phosphate; Hydrogen Ion; LPA(18:2(9Z,12Z)/0:0); Linoleoyl-CoA; NAD; NADH; Oleoyl-CoA; PA(18:2(9Z,12Z)/18:1(9Z)); Phosphate; TG(18:2(9Z,12Z)/18:1(9Z)/22:6(4Z,7Z,10Z,13Z,16Z,19Z))[iso6]; Water

Reactions and transport
1. NADH + Dihydroxyacetone phosphate + Hydrogen Ion => NAD + Glycerol 3-phosphate; catalysed by Glycerol-3-phosphate dehydrogenase [NAD(+)], cytoplasmic (GPD1)
2. Linoleoyl-CoA + Glycerol 3-phosphate => Coenzyme A + LPA(18:2(9Z,12Z)/0:0); catalysed by Glycerol-3-phosphate acyltransferase 1, mitochondrial (GPAM)
3. Oleoyl-CoA + LPA(18:2(9Z,12Z)/0:0) => Coenzyme A + PA(18:2(9Z,12Z)/18:1(9Z)); catalysed by 1-acyl-sn-glycerol-3-phosphate acyltransferase alpha (AGPAT1)
4. Water + PA(18:2(9Z,12Z)/18:1(9Z)) => DG(18:2(9Z,12Z)/18:1(9Z)/0:0) + Phosphate; catalysed by Phosphatidate phosphatase LPIN1 (LPIN1)
5. Docosahexaenoyl-CoA + DG(18:2(9Z,12Z)/18:1(9Z)/0:0) => Coenzyme A + TG(18:2(9Z,12Z)/18:1(9Z)/22:6(4Z,7Z,10Z,13Z,16Z,19Z))[iso6]; catalysed by Diacylglycerol O-acyltransferase 1 (DGAT1)

Linked pathways
Glycolysis via Dihydroxyacetone phosphate

References
PMID 18238778, PMID 21873652, PMID 16214399, PMID 8944226, PMID 24549054, PMID 7772607, PMID 14702039, PMID 17974005